Reactions with no subsystem in Enorma massiliensis phI
Subsystem of 1118060.3 (emmamglass/ProbioticsAndWomensHealth), a genome-scale metabolic model of Enorma massiliensis phI. It holds 99 reactions and 79 genes.
The model names genes by KEGG entries, such as alf:CFBP5473_24040. These are probably homologs, not this organism's own genes.

- H2O + Fructoselysine 6-phosphate ⇌ D-Lysine + beta-D-Glucose 6-phosphate in the cytosol. R08125 (EC 3.5.-.-), encoded by alf:CFBP5473_24040 or cgo:Corgl_0706 or ppm:PPSC2_08130 or caer:CSV91_08815.
- cellobiose 6-phoshate + H2O ⇌ beta-D-Glucose + beta-D-Glucose 6-phosphate in the cytosol. 6-Phospho-Beta-D-Glucosyl-(1->4)-D-Glucose 6-Phosphoglucohydrolase (EC 3.2.1.86), encoded by tae:TepiRe1_0055 or csh:Closa_0471.
- Selenomethionine + H2O + ATP ⇌ Se-Adenosylselenomethionine + Phosphate + PPi + H+ in the cytosol. Atp:L-Selenomethione S-Adenosyltransferase (EC 2.5.1.6), encoded by caer:CSV91_02750.
- Citrate ⇌ Isocitrate in the cytosol. Aconitate Hydratase, Glyoxysome (EC 4.2.1.3), encoded by ele:Elen_2333.
- Adenosine 3-5-bisphosphate + H2O → AMP + Phosphate in the cytosol. 3'(2'),5'-BISPHOSPHATE-NUCLEOTIDASE-RXN (EC 3.1.3.7), encoded by ica:Intca_2570 or dat:HRM2_10850 or caer:CSV91_02250 or kst:KSMBR1_2007.
- UDP-L-arabinofuranose ⇌ UDP-L-arabinose in the cytosol. Os03g0599800 protein (EC 5.4.99.30), encoded by caer:CSV91_01425.
- 2-Dehydro-D-galactonate + NADP ⇌ 2,5-diketo-D-gluconate + NADPH + H+ in the cytosol. 2-dehydro-L-idonate:NADP+ 5-oxidoreductase (EC 1.1.1.274), encoded by aer:AERYTH_12585 or acto:C3V41_00265 or cdip:ERS451417_02249.
- NAD + 4-(Phosphonooxy)-threonine → NADH + CO2 + 3-Amino-2-oxopropyl phosphate in the cytosol. 4-(phosphonooxy)threonine:NAD oxidoreductase (EC 1.1.1.262), encoded by rhj:HZY79_12550.
- H2O + 1,3-Bisphospho-D-glycerate → Phosphate + H+ + 3-Phosphoglycerate in the cytosol. Acylphosphatase (EC 3.6.1.7), encoded by pecq:AD017_30410 or cgo:Corgl_1290.
- 2 GTP ⇌ cdiGMP + 2 PPi + 2 H+ in the cytosol. Pled (EC 2.7.7.65), encoded by kst:KSMBR1_1896 or hyo:NNO_1164 or mzi:HWN40_09105 or saci:Sinac_6650 or gba:J421_2715 or jas:FJQ89_27405 or pcay:FRD00_14370 or caby:Cabys_1654 or mgm:Mmc1_2943 or rpod:E0E05_07375.
- Adenylylselenate + ATP ⇌ 3'-Phosphoadenylylselenate + ADP + H+ in the cytosol. ATP:adenylylsulfate 3'-phosphotransferase (EC 2.7.1.25), encoded by dvn:HQ394_03370 or bomb:GT348_07960 or rpe:RPE_1761 or pmob:HG718_01310 or bic:LMTR13_03575 or nde:NIDE0411.
- 2-Hydroxyethyl-ThPP + Pyruvate ⇌ TPP + (2S)-2-hydroxy-2-methyl-3-oxobutanoate in the cytosol. (S)-2-Acetolactate pyruvate-lyase (carboxylating) (EC 2.2.1.6), encoded by eyy:EGYY_18330 or ele:Elen_1876.
- 2-Oxobutyrate + 2-Hydroxyethyl-ThPP ⇌ 2-Aceto-2-hydroxybutanoate + TPP in the cytosol. (S)-2-Aceto-2-hydroxybutanoate pyruvate-lyase (carboxylating) (EC 2.2.1.6), encoded by eyy:EGYY_18330 or ele:Elen_1876.
- Pyruvate + 2-Hydroxyethyl-ThPP ⇌ TPP + ALCTT in the cytosol. 2-Acetolactate pyruvate-lyase (carboxylating) (EC 2.2.1.6), encoded by eyy:EGYY_18330 or ele:Elen_1876.
- 2 H+ + 2 Reducedferredoxin ⇌ H2 + 2 Oxidizedferredoxin in the cytosol. (FeFe)-hydrogenase (EC 1.12.7.2, 1.12.99.-), encoded by epo:Epro_0039 or dwd:DSCW_39420 or ths:TES1_1455.
- CO2 + H+ + Succinyl-CoA + Reducedferredoxin ⇌ CoA + 2-Oxoglutarate + Oxidizedferredoxin in the cytosol. 2-oxoglutarate synthase (EC 1.2.7.3), encoded by ddn:DND132_1252.
- neryl cation ⇌ alpha-terpinyl cation + H2 in the cytosol. RXN-11281, no gene assigned.
- 12 Reduced-ferredoxins + 40 H2O + 40 ATP + N2 ⇌ 12 Oxidized-ferredoxins + 40 ADP + 40 Phosphate + 2 NH3 + 26 H+ + 3 H2 in the cytosol. rxn41598_c (EC 1.18.6.2), no gene assigned.
- Isopentenyldiphosphate + DMAPP + H2 ⇌ neryl diphosphate + PPi + 4 H+ in the cytosol. RXN-11289, no gene assigned.
- neryl diphosphate + 3 H+ ⇌ neryl cation + PPi in the cytosol. RXN-11280, no gene assigned.
- 1,2-Dihydroxy-1,2-dihydrophenylacetyl-CoA + 2 H2O + CoA ⇌ Acetyl-CoA + H+ + (3S)-3-Hydroxyadipyl-CoA + H2 in the cytosol. 1,2-Dihydroxy-1,2-dihydrophenylacetyl-CoA Hydratase/Isomerase/Ketothiolase complex, no gene assigned.
- Carboxybiotin-carboxyl-carrier protein + Acetyl-CoA ⇌ Holo-[carboxylase] + Malonyl-CoA in the cytosol. Acetyl-Coa Carboxylase (Biotin-Dependent) (EC 6.4.1.2), encoded by lfr:LC40_0226.
- 6 NADPH + Acetyl-CoA + 8 H+ + 3 Malonyl-CoA → 2 H2O + 6 NADP + 4 CoA + 3 CO2 + octanoate in the cytosol. fatty acid synthase (n-C8:0), lumped reaction, no gene assigned.
- ATP + H2CO3 + Holo-[carboxylase] ⇌ ADP + Phosphate + H+ + Carboxybiotin-carboxyl-carrier protein in the cytosol. biotin carboxylase (EC 6.3.4.14), encoded by caer:CSV91_05245.
- L-2-Amino-4-(hydroxymethylphosphinyl)butanoate + Acetyl-CoA ⇌ N-Acetylphinothricin + CoA + H+ in the cytosol. acetyl-CoA:phosphinothricin N-acetyltransferase (EC 2.3.1.183), encoded by gho:AL542_16205.
- Tetradecenoyl-CoA + 6 H2O + 6 NAD + NADPH + 6 O2 + 6 CoA ⇌ 6 NADH + NADP + 7 Acetyl-CoA + 6 H2O2 + 6 H+ in the cytosol. fatty acid oxidation (double bonds on even num. carbon), peroxisomal, no gene assigned.
- H2O + 7 ATP + 14 NADPH + 8 Acetyl-CoA + 6 H+ → 14 NADP + 7 ADP + 7 Phosphate + 8 CoA + Palmitate in the cytosol. FA_Synth, no gene assigned.
- 2-hexadecanoyl-sn-glycerol 3-phosphate + H2O ⇌ 2 H+ + Glycerol-3-phosphate + Palmitate in the cytosol. Lysophospholipase L2 (2-acylglycerophosphotidate, n-C16:0) (EC 3.1.1.5), no gene assigned.
- Myristoyl-CoA + Glycerol-3-phosphate ⇌ 1-tetradecanoyl-sn-glycerol 3-phosphate + CoA in the cytosol. myristoyl-glycerol-3-phosphate O-acyltransferase (EC 2.3.1.15), no gene assigned.
- H+ + Myristoyl-CoA + 1-tetradecanoyl-sn-glycerol 3-phosphate ⇌ CoA + 1,2-ditetradecanoyl-sn-glycerol 3-phosphate in the cytosol. myristoyl-1-acylglycerol-3-phosphate O-acyltransferase (EC 2.3.1.51), no gene assigned.
- CDP-1,2-ditetradecanoylglycerol + H2O ⇌ 1,2-ditetradecanoyl-sn-glycerol 3-phosphate + CMP + H+ in the cytosol. CDP-Diacylglycerol pyrophostatase (n-C14:0) (EC 3.6.1.26), no gene assigned.
- ATP + 1,2-Diacyl-sn-glycerol ditetradecanoyl ⇌ ADP + 1,2-ditetradecanoyl-sn-glycerol 3-phosphate in the cytosol. diacylglycerol kinase (n-C14:0) (EC 2.7.1.107), no gene assigned.
- CDP-1,2-dihexadecanoylglycerol + Glycerol-3-phosphate ⇌ Phosphatidylglycerophosphate dihexadecanoyl + CMP in the cytosol. Phosphatidylglycerol synthase (n-C16:0) (EC 2.7.8.5), no gene assigned.
- 0.005 Phosphatidylglycerophosphate ditetradecanoyl + 0.005 Diglucosyl-1,2 dipalmitoylglycerol + 0.005 Monoglucosyl-1,2 dipalmitoylglycerol + 0.005 Phosphatidylglycerophosphate dihexadecanoyl + 0.005 Phosphatidylglycerol dioctadecanoyl + 0.005 Diglucosyl-1,2 dimyristoylglycerol + 0.005 Monoglucosyl-1,2 dimyristoylglycerol → Lipid in the cytosol. Lipid composition, no gene assigned.
- 0.4 Protein biosynthesis + 0.15 RNA transcription + 0.05 DNA replication + 0.05 Lipid + 0.2 Cell Wall polymer + 0.2 Cofactor Pool + 20 H2O + 20 ATP → Biomass + 20 ADP + 20 Phosphate in the cytosol. Biomass Reaction, no gene assigned.
- H2O + 2-octadecanoyl-sn-glycerol 3-phosphate ⇌ 2 H+ + Glycerol-3-phosphate + ocdca in the cytosol. Lysophospholipase L2 (2-acylglycerophosphotidate, n-C18:0) (EC 3.1.1.5), no gene assigned.
- Glycerol-3-phosphate + CDP-1,2-ditetradecanoylglycerol ⇌ CMP + Phosphatidylglycerophosphate ditetradecanoyl in the cytosol. Phosphatidylglycerol synthase (n-C14:0) (EC 2.7.8.5), no gene assigned.
- 1,2-dioctadecanoyl-sn-glycerol 3-phosphate + H2O ⇌ 2-octadecanoyl-sn-glycerol 3-phosphate + H+ + ocdca in the cytosol. Phospholipase A1 (phosphatidate, n-C18:0) (periplasm) (EC 3.1.1.32), no gene assigned.
- H2O + 1,2-dihexadecanoyl-sn-glycerol 3-phosphate ⇌ H+ + Palmitate + 2-hexadecanoyl-sn-glycerol 3-phosphate in the cytosol. Phospholipase A1 (phosphatidate, n-C16:0) (periplasm) (EC 3.1.1.32), no gene assigned.
- 8 H2O + 8 NAD + NADPH + 8 O2 + 8 CoA + Octadecenoyl-CoA ⇌ 8 NADH + NADP + 9 Acetyl-CoA + 8 H2O2 + 8 H+ in the cytosol. Fatty acid oxidation (double bond on even num. carbon), peroxisomal, no gene assigned.
- 0.005 Mn2+ + 0.005 Ca2+ + 0.005 BIOT + 0.005 PAN + 0.005 Pyridoxol + 0.005 Folate + 0.005 Nicotinamide + 0.005 ABEE + 0.005 Riboflavin + 0.005 Thiamin + 0.005 Co2+ + 0.005 Mg + 0.005 Na+ + 0.005 Fe2+ + 0.005 K+ + 0.005 Cl- + 0.005 Acetyl-CoA + 0.0005 CoA + 0.0005 FAD + 0.005 NAD + 0.005 NADH + 0.005 NADP + 0.005 NADPH + 0.005 ATP + 0.005 ADP + 0.5 Phosphate + 0.005 PPi + 0.005 GTP + 0.005 GDP → Cofactor Pool in the cytosol. Cofactor Pool, no gene assigned.
- 8 ferredoxin (reduced) 2[4Fe-4S] + 32 H2O + 32 ATP + N2 ⇌ 8 ferredoxin (oxidized) 2[4Fe-4S] + 32 ADP + 32 Phosphate + 2 NH3 + 22 H+ + H2 in the cytosol. nitrogenase, no gene assigned.
- O2 + Phenylacetyl-CoA + H2 ⇌ 1,2-Dihydroxy-1,2-dihydrophenylacetyl-CoA in the cytosol. Phenylacetyl-CoA oxygenase/reductase, no gene assigned.
- CoA + Phenylpyruvate + 2 ferredoxin (oxidized) 2[4Fe-4S] ⇌ CO2 + H+ + Phenylacetyl-CoA + 2 ferredoxin (reduced) 2[4Fe-4S] in the cytosol. indolepyruvate ferredoxin oxidoreductase (phenylpyvurate), no gene assigned.
- alpha-terpinyl cation ⇌ (-)-beta-Phellandrene + H+ in the cytosol. RXN-11287, no gene assigned.
- N-Acetylmuramoyl-Ala + H2O ⇌ N-Acetyl-D-muramoate + L-Alanine in the cytosol. N-Acetylmuramoyl-Ala amidohydrolase (EC 3.5.1.28), encoded by erz:ER308_10870 or roc:HF520_02550 or scp:HMPREF0833_11374.
- 0.5 L-Alanine + 0.25 L-Arginine + 0.5 L-Asparagine + 0.5 L-Aspartate + 0.05 L-Cysteine + 0.25 L-Glutamine + 0.5 L-Glutamate + 0.5 Glycine + 0.05 L-Histidine + 0.5 L-Isoleucine + 0.5 L-Leucine + 0.5 L-Lysine + 0.25 L-Methionine + 0.5 L-Phenylalanine + 0.25 L-Proline + 0.5 L-Serine + 0.5 L-Threonine + 0.05 L-Tryptophan + 0.25 L-Tyrosine + 0.5 L-Valine + H2O + 20 ATP → Protein biosynthesis + 20 ADP + 20 Phosphate in the cytosol. Protein biosynthesis, no gene assigned.
- Base Q + tRNA guanine ⇌ tRNA queuine + Guanine in the cytosol. tRNA-guanine:queuine tRNA-ribosyltransferase (EC 2.4.2.29), encoded by caer:CSV91_04255 or psf:PSE_3210.
- Purine + Ribose 1-phosphate → Nebularine + Phosphate in the cytosol. Purine-Nucleoside:Phosphate Ribosyltransferase (EC 2.4.2.1), encoded by cgo:Corgl_0521 or olo:ADJ70_08330.
- tRNA with a 3' cytidine + CTP ⇌ tRNA with a 3' CC + PPi + H+ in the cytosol. CTP:tRNA cytidylyltransferase (EC 2.7.7.72), encoded by caer:CSV91_02585.
- tRNA with a 3' CC + ATP ⇌ tRNA with a 3' CCA end + PPi + H+ in the cytosol. ATP:tRNA adenylyltransferase (EC 2.7.7.72), encoded by caer:CSV91_02585.
- Cyanoglycoside + H2O ⇌ Cyanohydrin + D-Glucose in the cytosol. Cyanoglycoside glucohydrolase (EC 3.2.1.21), encoded by noa:BKM31_32915 or now:GBF35_11770.
- Galactose + D-Glucose → LACT + H2O in the cytosol. B-Galactosidase (EC 3.2.1.108, 3.2.1.23), encoded by bang:BBAG_1474 or pms:KNP414_06207.
- N-Acetyl-beta-D-glucosamine + ATP ⇌ 2-acetamido-2-deoxy-1-O-phosphonato-alpha-D-glucopyranose + ADP + H+ in the cytosol. ATP:N-acetyl-D-glucosamine 1-phosphotransferase (EC 2.7.1.162), encoded by cgrn:4412665_01849 or lacs:H4075_01895.
- H2O + 2 NAD + L-Histidinol ⇌ 2 NADH + 3 H+ + L-Histidine in the cytosol. Histidinol dehydrogenase (EC 1.1.1.23), encoded by caer:CSV91_06655.
- ATP + D-Fructose ⇌ ADP + H+ + D-fructose-6-phosphate in the cytosol. Fructokinase (EC 2.7.1.1, 2.7.1.4), encoded by caer:CSV91_03945.
- Aldoxime ⇌ R-CN + H2O in the cytosol. Acetaldehyde oxime hydro-lyase (EC 4.99.1.5), encoded by noh:G5V57_16060.
- H2O + Melibiose ⇌ Galactose + ALPHA-D-GLUCOSE in the cytosol. Melibiose Galactohydrolase (Glc-A), encoded by olo:ADJ70_09505.
- Monocarboxylic acid amide + H2O ⇌ NH3 + Carboxylic acid in the cytosol. Monocarboxylic acid amide amidohydrolase (EC 3.5.1.4), encoded by lagg:B0E33_10030 or vei:Veis_0353.
- 3 H2O + NADP + H2S ⇌ NADPH + 5 H+ + Sulfite in the cytosol. Hydrogen Sulfide Nadp Oxidoreductase, encoded by msj:MSSAC_2450.
- H2S2O3 + O-Acetyl-L-serine + trdrd ⇌ Acetate + H+ + Sulfite + L-Cysteine + trdox in the cytosol. O3-Acetyl-L-serine acetate-lyase (adding hydrogen sulfide) (EC 2.5.1.47, 2.5.1.49), encoded by caer:CSV91_04475 or shi:Shel_15030 or aeq:AEQU_1955.
- L-Cysteine + O-Succinyl-L-homoserine → Cystathionine + Succinate + H+ in the cytosol. O-Succinylhomoserine (Thiol)-Lyase (EC 2.5.1.48), encoded by cgo:Corgl_0816.
- 2'-Deoxyribonucleoside triphosphate + H2O + trdox ⇌ Ribonucleoside triphosphate + trdrd in the cytosol. 2'-Deoxyribonucleoside Triphosphate:Oxydized-Thioredoxin 2'-Oxidoreductase (EC 1.17.4.2), encoded by cst:CLOST_2257.
- (2Z,6Z,10Z,14Z,18Z,22Z,26Z,30Z,34E,38E)-3,7,11,15,19,23,27,31,35,39,43-undecamethyltetratetraconta-2,6,10,14,18,22,26,30,34,38,42-undecaen-1-yl phosphate + UDP-glucose ⇌ alpha-D-Glucopyranosyl-diphospho-ditrans,octacis-undecaprenol + UMP in the cytosol. UDP-glucose:ditrans,octacis-undecaprenyl-phosphate glucose phosphotransferase (EC 2.7.8.31), encoded by hrr:HZS55_05840.
- 2-Inosose → D-2,3-Diketo 4-deoxy-epi-inositol + H2O in the cytosol. R05659, encoded by vbs:EGM51_15875.
- Vitamin K + NADH + H+ ⇌ Reduced Vitamin K + NAD in the cytosol. NADH:(quinone-acceptor) oxidoreductase (EC 1.6.5.2), encoded by aap:NT05HA_2273.
- dTDPglucose ⇌ dTDP-galactose in the cytosol. dTDPglucose 4-epimerase (EC 5.1.3.2), encoded by caer:CSV91_06785.
- tRNA uridine + C15812 + ATP ⇌ tRNA containing s2U + C15811 + PPi + AMP in the cytosol. [enzyme]-S-sulfanylcysteine:tRNA-uridine sulfurtransferase(ATP-hydrolysing) (EC 2.8.1.4), encoded by cfm:BJL90_14710.
- H2O + NAD + UDP-glucose → NADH + 4 H+ + UDPglucuronate in the cytosol. Udp Glucose Nad 6 Oxidoreductase, encoded by bni:BANAN_06760.
- Glycodeoxycholate + H2O ⇌ Deoxycholate + Glycine in the cytosol. Glycodeoxycholate amidohydrolase (EC 3.5.1.24), encoded by btp:D805_0402 or micb:MicB006_2476.
- Taurodeoxycholate + H2O ⇌ Taurine + Deoxycholate in the cytosol. Taurodeoxycholate amidohydrolase (EC 3.5.1.24), encoded by btp:D805_0402 or micb:MicB006_2476.
- Lipoamide + H+ + 3-Methyl-2-oxobutanoate → S-(2-Methylpropionyl)-dihydrolipoamide + CO2 in the cytosol. 3-Methyl-2-Oxobutanoate:Lipoamide Oxidoreductase(Decarboxylating And Acceptor-2-Methylpropanoylating) (EC 1.2.4.4), encoded by sta:STHERM_c19760.
- 2-Oxo-3-methylvalerate + H+ + Lipoamide ⇌ S-(2-Methylbutanoyl)-dihydrolipoamide + CO2 in the cytosol. 2-oxoisovalerate dehydrogenase, putative / 3-methyl-2-oxobutanoate dehydrogenase, putative / branched-chain alpha-keto acid dehydrogenase E1 alpha subunit, putative (EC 1.2.4.4), encoded by sta:STHERM_c19760.
- 1,2-Diacyl-sn-glycerol dihexadecanoyl + ATP ⇌ 1,2-dihexadecanoyl-sn-glycerol 3-phosphate + ADP in the cytosol. diacylglycerol kinase (n-C16:0) (EC 2.7.1.107), no gene assigned.
- CDP-1,2-dihexadecanoylglycerol + H2O ⇌ CMP + H+ + 1,2-dihexadecanoyl-sn-glycerol 3-phosphate in the cytosol. CDP-Diacylglycerol pyrophostatase (n-C16:0) (EC 3.6.1.26), no gene assigned.
- H2O [extracellular] + 2 K+ [extracellular] + 3 Na+ [extracellular] + ATP [cytosol] ⇌ 2 K+ [cytosol] + 3 Na+ [cytosol] + ADP [cytosol] + Phosphate [cytosol] + H+ [cytosol]. Sodium Pump (EC 3.6.3.9, 7.2.2.l), no gene assigned.
- dATP + 0.5 dCTP + TTP + 0.5 dGTP + 4 ATP + H2O → DNA replication + 4 ADP + 4 Phosphate + PPi in the cytosol. DNA replication, no gene assigned.
- 3 O2 + 12 H+ + 4 Cytochrome c2+ ⇌ 6 H2O + 4 Cytochrome c3+ in the cytosol. Ferrocytochrome C Oxygen Oxidoreductase, no gene assigned.
- O2 + 2 H+ + ABEE + NADH-P-OR-NOP ⇌ p-Aminophenol + H2O + CO2 + NAD(P)+ in the cytosol. 4-Aminobenzoate Hydroxylase (EC 1.14.13.27), no gene assigned.
- 1,2-Diacyl-sn-glycerol ditetradecanoyl + UDP-glucose ⇌ UDP + Monoglucosyl-1,2 dimyristoylglycerol in the cytosol. myristoyl-UDP-glucosyltransferase (monoglucosyl), no gene assigned.
- Monoglucosyl-1,2 dimyristoylglycerol + UDP-glucose ⇌ Diglucosyl-1,2 dimyristoylglycerol + UDP in the cytosol. myristoyl-UDP-glucosyltransferase (diglucosyl), no gene assigned.
- H2O + UDPMurAc(oyl-L-Ala-D-gamma-Glu-L-Lys-D-Ala-D-Ala) ⇌ UDP-N-acetylmuramoyl-L-alanyl-D-glutamyl-L-lysyl-D-alanine + D-Alanine in the cytosol. UDP-N-acetylmuramoyl-L-alanyl-gamma-D-glutamyl-L-lysyl-D-alanyl-D-alanine carboxypeptidase, no gene assigned.
- H2O + UDP-N-acetylmuramoyl-L-alanyl-D-glutamyl-L-lysyl-D-alanyl-D-alanine ⇌ UDP-N-acetylmuramoyl-L-alanyl-D-glutamyl-L-lysyl-D-alanine + D-Alanine in the cytosol. Udp-N-Acetylmuramoyl-L-Alanyl-Gamma-D-Glutamyl-L-Lysyl-D-Alanyl-D-Alanine Carboxypeptidase (EC 3.4.17.8), no gene assigned.
- 0.5 CTP + 0.5 UTP + 2 ATP + 0.5 GTP + H2O → RNA transcription + 2 ADP + 2 Phosphate + PPi in the cytosol. RNA transcription, no gene assigned.
- NADPH + O2 + 2 H+ + strcoa ⇌ Octadecenoyl-CoA + 2 H2O + NADP in the cytosol. stearoyl-CoA desaturase (n-C18:0CoA -> n-C18:1CoA), no gene assigned.
- N-Acetyl-beta-D-mannosaminyl-1,4-N-acetyl-D- glucosaminyldiphosphoundecaprenol + CDPglycerol → Teichoic acid + CMP in the cytosol. Teichoic acid biosynthesis, no gene assigned.
- 1.5 generic peptidoglycan (mass) + 0.05 Teichoic acid → Cell Wall polymer in the cytosol. Gram positive cell wall biosynthesis, no gene assigned.
- 3 Reduced-flavodoxins + 4 O2 + 2 L-Arginine + 4 H+ ⇌ 2 NO + 3 Oxidized-flavodoxins + 4 H2O + 2 Citrulline in the cytosol. rxn40643_c (EC 1.14.14.47), no gene assigned.
- NADH + 2 O2 + 2 NO → NAD + H+ + 2 Nitrate in the cytosol. nitric oxide, NAD(P)H2:oxygen oxidoreductase (EC 1.14.12.17), no gene assigned.
- 3 Nitrite ⇌ H2O + H+ + Nitrate + 2 NO in the cytosol. Nitrite:Nitrite Oxidoreductase (EC 1.7.6.1), no gene assigned.
- NADP + H+ + Fenchyl alcohol ⇌ NADPH + (R)-(+)-Citronellal in the cytosol. alcohol dehydrogenase [NAD(P)+] (EC 1.1.1.71), no gene assigned.
- (R)-(+)-Citronellal + H2O + NADP ⇌ NADPH + Decanoate in the cytosol. Aldehyde Dehydrogenase [Nad(P)+] (EC 1.2.1.5), no gene assigned.
- UTP + Deoxyadenosine ⇌ UDP + H+ + dAMP in the cytosol. rxn47121_c, no gene assigned.
- UDP-glucose + 1,2-Diacyl-sn-glycerol dihexadecanoyl ⇌ UDP + Monoglucosyl-1,2 dipalmitoylglycerol in the cytosol. palmitoyl-UDP-glucosyltransferase (monoglucosyl), no gene assigned.
- UDP-glucose + Monoglucosyl-1,2 dipalmitoylglycerol ⇌ UDP + Diglucosyl-1,2 dipalmitoylglycerol in the cytosol. palmitoyl-UDP-glucosyltransferase (diglucosyl), no gene assigned.
- NADPH + O2 + 2 H+ + Myristoyl-CoA ⇌ 2 H2O + NADP + Tetradecenoyl-CoA in the cytosol. Myristicoyl-CoA desaturase (n-C14:0CoA -> n-C14:1CoA), no gene assigned.
- Undecaprenyl-diphospho-N-acetylmuramoyl-(N-acetylglucosamine)-L-alanyl-gamma-D-glutamyl-L-lysyl-D-alanyl-D-alanine + Undecaprenyl-diphospho-N-acetylmuramoyl--N-acetylglucosamine-L-ala-D-glu-meso-2-6-diaminopimeloyl-D-ala-D-ala + 4 ATP + H2O → generic peptidoglycan (mass) + Bactoprenyl diphosphate + 0.5 D-Alanine + 4 ADP + 4 Phosphate in the cytosol. Peptidoglycan synthesis, no gene assigned.
- cardiolipin tetraoctadecanoyl + H2O ⇌ Phosphatidylglycerol dioctadecanoyl + 1,2-dioctadecanoyl-sn-glycerol 3-phosphate in the cytosol. cardiolipin hydrolase (periplasm, n-C18:0), no gene assigned.
- 2 Phosphatidylglycerol dioctadecanoyl ⇌ Glycerol + cardiolipin tetraoctadecanoyl in the cytosol. cardiolipin synthase (periplasmic, n-C18:0), no gene assigned.

Genes: alf:CFBP5473_24040, cgo:Corgl_0706, ppm:PPSC2_08130, caer:CSV91_08815, caer:CSV91_02750, ele:Elen_2333, ica:Intca_2570, dat:HRM2_10850, caer:CSV91_02250, kst:KSMBR1_2007, caer:CSV91_01425, aer:AERYTH_12585, acto:C3V41_00265, cdip:ERS451417_02249, rhj:HZY79_12550, pecq:AD017_30410, cgo:Corgl_1290, cst:CLOST_2257, kst:KSMBR1_1896, hyo:NNO_1164, mzi:HWN40_09105, saci:Sinac_6650, gba:J421_2715, jas:FJQ89_27405, pcay:FRD00_14370, caby:Cabys_1654, mgm:Mmc1_2943, rpod:E0E05_07375, tae:TepiRe1_0055, csh:Closa_0471, lfr:LC40_0226, dvn:HQ394_03370, bomb:GT348_07960, rpe:RPE_1761, pmob:HG718_01310, bic:LMTR13_03575, nde:NIDE0411, bang:BBAG_1474, pms:KNP414_06207, eyy:EGYY_18330, ele:Elen_1876, epo:Epro_0039, dwd:DSCW_39420, ths:TES1_1455, erz:ER308_10870, roc:HF520_02550, scp:HMPREF0833_11374, caer:CSV91_04255, psf:PSE_3210, ddn:DND132_1252, cgo:Corgl_0521, olo:ADJ70_08330, caer:CSV91_02585, noa:BKM31_32915, now:GBF35_11770, cgo:Corgl_0816, cgrn:4412665_01849, lacs:H4075_01895, caer:CSV91_06655, caer:CSV91_03945, noh:G5V57_16060, olo:ADJ70_09505, lagg:B0E33_10030, vei:Veis_0353, msj:MSSAC_2450, caer:CSV91_04475, shi:Shel_15030, aeq:AEQU_1955, caer:CSV91_05245, hrr:HZS55_05840, vbs:EGM51_15875, gho:AL542_16205, aap:NT05HA_2273, caer:CSV91_06785, cfm:BJL90_14710, bni:BANAN_06760, btp:D805_0402, micb:MicB006_2476, sta:STHERM_c19760